# Nucleotide metabolism - Achromobacter pestifer
KEGG pathway apes01232
Organism: Achromobacter pestifer (Prokaryotes > Bacteria > Betaproteobacteria > Achromobacter)
Projected from a reference pathway through KEGG orthologs, so not all of it need apply to this organism.
Class: Pathway map

Deoxyribonucleotide biosynthesis, ADP/GDP/CDP/UDP => dATP/dGTP/dCTP/dUTP (module M00053, complete in this genome)
1. ADP => dADP. dADP + Thioredoxin disulfide + H2O <=> Thioredoxin + ADP (R02017, EC 1.17.4.1). Catalysed by ribonucleoside-diphosphate reductase alpha chain: FOC84_09330; ribonucleoside-diphosphate reductase beta chain: FOC84_09335.
2. dADP <=> dATP. ATP + dADP <=> ADP + dATP (R01137, EC 2.7.4.6). Catalysed by nucleoside-diphosphate kinase: ndk (FOC84_02075).
3. New starting compound: GDP => dGDP. dGDP + Thioredoxin disulfide + H2O <=> GDP + Thioredoxin (R02019, EC 1.17.4.1). Catalysed by ribonucleoside-diphosphate reductase alpha chain: FOC84_09330; ribonucleoside-diphosphate reductase beta chain: FOC84_09335.
4. dGDP <=> dGTP. ATP + dGDP <=> ADP + dGTP (R01857, EC 2.7.4.6). Catalysed by nucleoside-diphosphate kinase: ndk.
5. New starting compound: CDP => dCDP. dCDP + Thioredoxin disulfide + H2O <=> Thioredoxin + CDP (R02024, EC 1.17.4.1). Catalysed by ribonucleoside-diphosphate reductase alpha chain: FOC84_09330; ribonucleoside-diphosphate reductase beta chain: FOC84_09335.
6. dCDP <=> dCTP. ATP + dCDP <=> ADP + dCTP (R02326, EC 2.7.4.6). Catalysed by nucleoside-diphosphate kinase: ndk.
7. New starting compound: UDP <=> dUDP. dUDP + Thioredoxin disulfide + H2O <=> Thioredoxin + UDP (R02018, EC 1.17.4.1). Catalysed by ribonucleoside-diphosphate reductase alpha chain: FOC84_09330; ribonucleoside-diphosphate reductase beta chain: FOC84_09335.
8. dUDP <=> dUTP. ATP + dUDP <=> ADP + dUTP (R02331, EC 2.7.4.6). Catalysed by nucleoside-diphosphate kinase: ndk.

Guanine ribonucleotide biosynthesis, IMP => GDP,GTP (module M00050, complete in this genome)
1. IMP => Xanthosine 5'-phosphate. IMP + NAD+ + H2O <=> Xanthosine 5'-phosphate + NADH + H+ (R01130, EC 1.1.1.205). Catalysed by IMP dehydrogenase: guaB (FOC84_26790).
2. Xanthosine 5'-phosphate => GMP. ATP + Xanthosine 5'-phosphate + Ammonia <=> AMP + Diphosphate + GMP (R01230, EC 6.3.5.2). Catalysed by GMP synthase (glutamine-hydrolysing): FOC84_00215, FOC84_16915, guaA (FOC84_26795), FOC84_31680. Alternatively: ATP + Xanthosine 5'-phosphate + L-Glutamine + H2O <=> AMP + Diphosphate + GMP + L-Glutamate (R01231, EC 6.3.5.2). Catalysed by GMP synthase (glutamine-hydrolysing): FOC84_00215, FOC84_16915, guaA, FOC84_31680.
3. GMP <=> GDP. ATP + GMP <=> ADP + GDP (R00332, EC 2.7.4.8). Catalysed by guanylate kinase: gmk (FOC84_28605).
4. GDP <=> GTP. ATP + GDP <=> ADP + GTP (R00330, EC 2.7.4.6). Catalysed by nucleoside-diphosphate kinase: ndk.

Pyrimidine ribonucleotide biosynthesis, UMP => UDP/UTP,CDP/CTP (module M00052, complete in this genome)
1. UMP <=> UDP. ATP + UMP <=> ADP + UDP (R00158, EC 2.7.4.22). Catalysed by uridylate kinase: FOC84_31775.
2. UDP <=> UTP. ATP + UDP <=> ADP + UTP (R00156, EC 2.7.4.6). Catalysed by nucleoside-diphosphate kinase: ndk.
3. UTP => CTP. ATP + UTP + Ammonia <=> ADP + Orthophosphate + CTP (R00571, EC 6.3.4.2). Catalysed by CTP synthase: FOC84_04545. Alternatively: ATP + UTP + L-Glutamine + H2O <=> ADP + Orthophosphate + CTP + L-Glutamate (R00573, EC 6.3.4.2). Catalysed by CTP synthase: FOC84_04545.
4. CTP <=> CDP. ATP + CDP <=> ADP + CTP (R00570, EC 2.7.4.6). Catalysed by nucleoside-diphosphate kinase: ndk.

Adenine ribonucleotide biosynthesis, IMP => ADP,ATP (module M00049, complete in this genome)
1. IMP => N6-(1,2-Dicarboxyethyl)-AMP. GTP + IMP + L-Aspartate <=> GDP + Orthophosphate + N6-(1,2-Dicarboxyethyl)-AMP (R01135, EC 6.3.4.4). Catalysed by adenylosuccinate synthase: FOC84_02005.
2. N6-(1,2-Dicarboxyethyl)-AMP => AMP. N6-(1,2-Dicarboxyethyl)-AMP <=> Fumarate + AMP (R01083, EC 4.3.2.2). Catalysed by adenylosuccinate lyase: purB (FOC84_02955).
3. AMP <=> ADP. ATP + AMP <=> 2 ADP (R00127, EC 2.7.4.3). Catalysed by adenylate kinase: adk (FOC84_25160).
4. ADP <=> ATP. ATP + NDP <=> ADP + Nucleoside triphosphate (R00331, EC 2.7.4.6). Catalysed by nucleoside-diphosphate kinase: ndk.

Pyrimidine deoxyribonucleotide biosynthesis, UDP => dTTP (module M00938, partly present)
1. UDP <=> dUDP. Reaction R02018 (FOC84_09330, FOC84_09335), as in step 7 of module M00053.
2. dUDP <=> dUTP. Reaction R02331 (ndk), as in step 8 of module M00053.
3. dUTP => dUMP. Reaction R02100. No gene is listed for this step.
4. dUMP => dTMP. dUMP + 5,10-Methylenetetrahydrofolate <=> Dihydrofolate + dTMP (R02101, EC 2.1.1.45). Catalysed by thymidylate synthase: FOC84_17690.
5. dTMP => dTDP. ATP + dTMP <=> ADP + dTDP (R02094, EC 2.7.4.9). Catalysed by dTMP kinase: FOC84_31610.
6. dTDP <=> dTTP. ATP + dTDP <=> ADP + dTTP (R02093, EC 2.7.4.6). Catalysed by nucleoside-diphosphate kinase: ndk.

Adenine ribonucleotide degradation, AMP => Urate (module M00958, partly present)
1. AMP => IMP. Reaction R00181. No gene is listed for this step.
2. IMP => Inosine. IMP + H2O <=> Inosine + Orthophosphate (R01126, EC 3.1.3.5). Catalysed by 5'-nucleotidase: FOC84_09725; 5'/3'-nucleotidase: surE (FOC84_28355); 5'-nucleotidase / UDP-sugar diphosphatase: FOC84_11465.
3. From the substrate of step 1: AMP => Adenosine. AMP + H2O <=> Adenosine + Orthophosphate (R00183, EC 3.1.3.5). Catalysed by 5'-nucleotidase: FOC84_09725; 5'/3'-nucleotidase: surE; 5'-nucleotidase / UDP-sugar diphosphatase: FOC84_11465.
4. Adenosine => Inosine. Adenosine + H2O <=> Inosine + Ammonia (R01560, EC 3.5.4.4). Catalysed by purine-nucleoside/S-methyl-5'-thioadenosine phosphorylase / adenosine deaminase: pgeF (FOC84_04275).
5. Inosine <=> Hypoxanthine. Inosine + Orthophosphate <=> Hypoxanthine + alpha-D-Ribose 1-phosphate (R01863, EC 2.4.2.1). Catalysed by purine-nucleoside/S-methyl-5'-thioadenosine phosphorylase / adenosine deaminase: pgeF.
6. Hypoxanthine => Xanthine. Reaction R01768 or R01769. No gene is listed for this step.
7. Xanthine => Urate. Reaction R02103 or R02107. No gene is listed for this step.

Guanine ribonucleotide degradation, GMP => Urate (module M00959, partly present)
1. GMP => Guanosine. GMP + H2O <=> Guanosine + Orthophosphate (R01227, EC 3.1.3.5). Catalysed by 5'-nucleotidase: FOC84_09725; 5'/3'-nucleotidase: surE; 5'-nucleotidase / UDP-sugar diphosphatase: FOC84_11465.
2. Guanosine <=> Guanine. Guanosine + Orthophosphate <=> Guanine + alpha-D-Ribose 1-phosphate (R02147, EC 2.4.2.1). Catalysed by purine-nucleoside/S-methyl-5'-thioadenosine phosphorylase / adenosine deaminase: pgeF.
3. Guanine => Xanthine. Reaction R01676. No gene is listed for this step.
4. Xanthine => Urate. Reaction R02103 or R02107. No gene is listed for this step.

Further reactions
* AMP => Adenine. AMP + H2O <=> Adenine + D-Ribose 5-phosphate (R00182, EC 3.2.2.4). Catalysed by AMP nucleosidase: FOC84_28630.
* Adenine <=> AMP. AMP + Diphosphate <=> Adenine + 5-Phospho-alpha-D-ribose 1-diphosphate (R00190, EC 2.4.2.7). Catalysed by adenine phosphoribosyltransferase: FOC84_14565.
* Adenine => Hypoxanthine. Adenine + H2O <=> Hypoxanthine + Ammonia (R01244, EC 3.5.4.2). Catalysed by adenine deaminase: FOC84_24500.
* dGTP => Deoxyguanosine. dGTP + H2O <=> Deoxyguanosine + Triphosphate (R01856, EC 3.1.5.1). Catalysed by dGTPase: FOC84_13505.
* dGMP => Deoxyguanosine. dGMP + H2O <=> Deoxyguanosine + Orthophosphate (R01968, EC 3.1.3.5). Catalysed by 5'-nucleotidase: FOC84_09725; 5'/3'-nucleotidase: surE; 5'-nucleotidase / UDP-sugar diphosphatase: FOC84_11465.
* dGMP <=> dGDP. ATP + dGMP <=> ADP + dGDP (R02090, EC 2.7.4.8). Catalysed by guanylate kinase: gmk.
* Cytosine => Uracil. Cytosine + H2O <=> Uracil + Ammonia (R00974, EC 3.5.4.1). Catalysed by cytosine/creatinine deaminase: FOC84_12605.
* Uracil => UMP. UMP + Diphosphate <=> Uracil + 5-Phospho-alpha-D-ribose 1-diphosphate (R00966, EC 2.4.2.9). Catalysed by uracil phosphoribosyltransferase: upp (FOC84_20295).
* UMP => Uridine. UMP + H2O <=> Uridine + Orthophosphate (R00963, EC 3.1.3.5). Catalysed by 5'-nucleotidase: FOC84_09725; 5'/3'-nucleotidase: surE; 5'-nucleotidase / UDP-sugar diphosphatase: FOC84_11465.
* CMP => Cytidine. CMP + H2O <=> Cytidine + Orthophosphate (R00511, EC 3.1.3.5). Catalysed by 5'-nucleotidase: FOC84_09725; 5'/3'-nucleotidase: surE; 5'-nucleotidase / UDP-sugar diphosphatase: FOC84_11465.
* CMP <=> CDP. ATP + CMP <=> ADP + CDP (R00512, EC 2.7.4.25). Catalysed by CMP/dCMP kinase: FOC84_04000.
* dUMP => dUDP. ATP + dUMP <=> ADP + dUDP (R02098, EC 2.7.4.9). Catalysed by dTMP kinase: FOC84_31610.
* dUMP => Deoxyuridine. dUMP + H2O <=> Deoxyuridine + Orthophosphate (R02102, EC 3.1.3.5). Catalysed by 5'-nucleotidase: FOC84_09725; 5'/3'-nucleotidase: surE; 5'-nucleotidase / UDP-sugar diphosphatase: FOC84_11465.
* dCMP => Deoxycytidine. dCMP + H2O <=> Deoxycytidine + Orthophosphate (R01664, EC 3.1.3.5). Catalysed by 5'-nucleotidase: FOC84_09725; 5'/3'-nucleotidase: surE; 5'-nucleotidase / UDP-sugar diphosphatase: FOC84_11465.
* dCMP <=> dCDP. ATP + dCMP <=> ADP + dCDP (R01665, EC 2.7.4.25). Catalysed by CMP/dCMP kinase: FOC84_04000.
* dCTP => dUTP. dCTP + H2O <=> dUTP + Ammonia (R02325, EC 3.5.4.13). Catalysed by dCTP deaminase: FOC84_17565.
* dTMP => Thymidine. dTMP + H2O <=> Thymidine + Orthophosphate (R01569, EC 3.1.3.5). Catalysed by 5'-nucleotidase: FOC84_09725; 5'/3'-nucleotidase: surE; 5'-nucleotidase / UDP-sugar diphosphatase: FOC84_11465.
* Thymidine <=> Thymine. Thymidine + Orthophosphate <=> Thymine + 2-Deoxy-D-ribose 1-phosphate (R01570, EC 2.4.2.4). Catalysed by thymidine phosphorylase: FOC84_18615.
* dTTP => dTMP. dTTP + H2O <=> dTMP + Diphosphate (R11323, EC 3.6.1.-). Catalysed by nucleoside triphosphate pyrophosphatase: maf (FOC84_02380).
* Adenosine <=> AMP. ATP + Adenosine <=> ADP + AMP (R00185, EC 2.7.1.20). Catalysed by adenosine kinase: FOC84_09380.
* Adenosine <=> Adenine. Adenosine + Orthophosphate <=> Adenine + alpha-D-Ribose 1-phosphate (R01561, EC 2.4.2.1). Catalysed by purine-nucleoside/S-methyl-5'-thioadenosine phosphorylase / adenosine deaminase: pgeF.
* Xanthosine 5'-phosphate => Xanthosine. Xanthosine 5'-phosphate + H2O <=> Xanthosine + Orthophosphate (R02719, EC 3.1.3.5). Catalysed by 5'-nucleotidase: FOC84_09725; 5'/3'-nucleotidase: surE; 5'-nucleotidase / UDP-sugar diphosphatase: FOC84_11465.
* ATP => dATP. ATP + Formate <=> dATP + CO2 + H2O (R11634, EC 1.1.98.6). Catalysed by ribonucleoside-triphosphate reductase (formate): FOC84_31130.
* GTP => dGTP. GTP + Formate <=> dGTP + CO2 + H2O (R11633, EC 1.1.98.6). Catalysed by ribonucleoside-triphosphate reductase (formate): FOC84_31130.
* UTP => UMP. UTP + H2O <=> UMP + Diphosphate (R00662, EC 3.6.1.-). Catalysed by nucleoside triphosphate pyrophosphatase: maf; UTP pyrophosphatase: FOC84_31815.
* UTP => dUTP. UTP + Formate <=> dUTP + CO2 + H2O (R11635, EC 1.1.98.6). Catalysed by ribonucleoside-triphosphate reductase (formate): FOC84_31130.
* CTP => CMP. CTP + H2O <=> CMP + Diphosphate (R00515, EC 3.6.1.-). Catalysed by nucleoside triphosphate pyrophosphatase: maf.
* CTP => dCTP. CTP + Formate <=> dCTP + CO2 + H2O (R11636, EC 1.1.98.6). Catalysed by ribonucleoside-triphosphate reductase (formate): FOC84_31130.
* XTP => Xanthosine 5'-phosphate. XTP + H2O <=> Xanthosine 5'-phosphate + Diphosphate (R02720, EC 3.6.1.66). Catalysed by XTP/dITP diphosphohydrolase: rdgB (FOC84_28680).
* dIDP <=> dITP. ATP + dIDP <=> ADP + dITP (R03530, EC 2.7.4.6). Catalysed by nucleoside-diphosphate kinase: ndk.
* dITP => 2'-Deoxyinosine 5'-phosphate. dITP + H2O <=> 2'-Deoxyinosine 5'-phosphate + Diphosphate (R03531, EC 3.6.1.66). Catalysed by XTP/dITP diphosphohydrolase: rdgB.
* 2'-Deoxyinosine 5'-phosphate => Deoxyinosine. 2'-Deoxyinosine 5'-phosphate + H2O <=> Deoxyinosine + Orthophosphate (R12958, EC 3.1.3.5). Catalysed by 5'-nucleotidase: FOC84_09725; 5'/3'-nucleotidase: surE; 5'-nucleotidase / UDP-sugar diphosphatase: FOC84_11465.
* IDP <=> ITP. ATP + IDP <=> ADP + ITP (R00722, EC 2.7.4.6). Catalysed by nucleoside-diphosphate kinase: ndk.
* dAMP <=> dADP. ATP + dAMP <=> ADP + dADP (R01547, EC 2.7.4.3). Catalysed by adenylate kinase: adk.
* dAMP => Deoxyadenosine. dAMP + H2O <=> Deoxyadenosine + Orthophosphate (R02088, EC 3.1.3.5). Catalysed by 5'-nucleotidase: FOC84_09725; 5'/3'-nucleotidase: surE; 5'-nucleotidase / UDP-sugar diphosphatase: FOC84_11465.

Modules complete in this genome
* Adenine ribonucleotide biosynthesis, IMP => ADP,ATP (M00049)
* Guanine ribonucleotide biosynthesis, IMP => GDP,GTP (M00050)
* Pyrimidine ribonucleotide biosynthesis, UMP => UDP/UTP,CDP/CTP (M00052)
* Deoxyribonucleotide biosynthesis, ADP/GDP/CDP/UDP => dATP/dGTP/dCTP/dUTP (M00053)
